1101 (emmaatlls/git_repository_emma): Amino acid metabolism: Valine, Leucine and Isoleucine biosynthesis
Organism: an organism or community that the file does not name
3 reactions and 3 genes.
The model file names no subsystems; reactions are grouped by the subsystem or pathway that their identifiers have in BiGG, VMH, KEGG or MetaCyc, so a group may be only a fragment of its pathway.

reaction | equation | compartment | EC | gene rule | PMID
ACLSb: Acetolactate synthase (step 2) | 2-(alpha-Hydroxyethyl)thiamine diphosphate + Pyruvate => (S)-2-Acetolactate + Thiamine diphosphate | cytosol | - | HAOEBK_00206 or HAOEBK_04377 | -
KARI_1: Ketol-acid reductoisomerase | (S)-2-Aceto-2-hydroxybutanoate => (R)-3-Hydroxy-3-methyl-2-oxopentanoate | cytosol | - | HAOEBK_04357 | -
KARI_23dhmp_1: Ketol-acid reductoisomerase, (R)-2,3-Dihydroxy-3-methylpentanoate forming | (R)-3-Hydroxy-3-methyl-2-oxopentanoate + H+ + Nicotinamide adenine dinucleotide phosphate - reduced => (R)-2,3-Dihydroxy-3-methylpentanoate + Nicotinamide adenine dinucleotide phosphate | cytosol | - | HAOEBK_04357 | -